Glyoxylate Metabolism in an organism or community that the file does not name
Subsystem of SRR9275390.asm1 (Gibbons-Lab/2021_microbiome_course_data), a genome-scale metabolic model of an organism or community that the file does not name. It holds 4 reactions and 3 genes.
The model file names no subsystems; reactions are grouped by the subsystem or pathway that their identifiers have in BiGG, VMH, KEGG or MetaCyc, so a group may be only a fragment of its pathway.

- Dehydroglycine + H2O + H+ => Glyoxylate + Ammonium in the cytosol. Dehydroglycine Hydratase, spontaneous (no gene).
- Glyoxylate + H+ + NADH => Glycolate + NAD+ in the cytosol. Glycolate dehydrogenase (NAD) (EC 1.1.1.26, 1.1.1.29, 1.1.1.79), encoded by k141_28_16 or k141_62_2. Rhea 18229, 18230; KEGG R00717; MetaNetX MNXR100331.
- Glyoxylate + H+ + NADPH => Glycolate + NADP+ in the cytosol. Glycolate dehydrogenase (NADP) (EC 1.1.1.79), encoded by k141_62_2. Rhea 10992, 10993; KEGG R00465; MetaNetX MNXR100332.
- ATP + (R)-Glycerate => 3-Phospho-D-glycerate + ADP + H+ in the cytosol. Glycerate kinase (EC 2.7.1.31), encoded by k141_36_46. Rhea 23516, 23517; KEGG R01514; MetaNetX MNXR100328.

Genes: k141_36_46, k141_28_16, k141_62_2